One subsystem of AA2 (Toepfer-Lab/C7-maize-syncom), a genome-scale metabolic model of an organism or community that the file does not name: 7 reactions and 14 genes.
The model file names no subsystems; reactions are grouped by the subsystem or pathway that their identifiers have in BiGG, VMH, KEGG or MetaCyc, so a group may be only a fragment of its pathway.

reaction | equation | compartment | EC | gene rule | PMID
2-dehydro-3-deoxy-phosphogluconate aldolase | 4 Hydroxy 2 oxoglutarate ⇌ Glyoxylate + Pyruvate | cytosol | 4.1.3.16, 4.1.3.42 | WP_079213191.1 | -
Glyoxylate oxidase | Glyoxylate + H2O + Nicotinamide adenine dinucleotide → 2 H+ + Nicotinamide adenine dinucleotide - reduced + Oxalate | cytosol | - | WP_079211754.1 | -
Serine-glyoxilate aminotransferase | Glyoxylate + L-Serine ⇌ Glycine + Hydroxypyruvate | cytosol | 2.6.1.45 | - | -
Glycine oxidase | Glycine + H2O + O2 → Glyoxylate + Hydrogen peroxide + Ammonium | cytosol | 1.4.3.19, 1.4.3.3 | WP_007873381.1 or WP_079213290.1 or WP_079213756.1 | -
Glycolate oxidase | Glycolate + O2 → Glyoxylate + Hydrogen peroxide | cytosol | 1.1.3.15 | WP_079213730.1 or (WP_079213487.1 and WP_079213488.1 and WP_079213930.1) | -
(3R)-3-Hydroxybutanoyl-CoA hydro-lyase | (R)-3-Hydroxybutyryl-CoA ⇌ Crotonoyl-CoA + H2O | cytosol | 4.2.1.55 | WP_007876322.1 or WP_079212447.1 or WP_079213095.1 or WP_269137101.1 | -
Tartronate semialdehyde reductase (NADP) | 2-Hydroxy-3-oxopropanoate + H+ + Nicotinamide adenine dinucleotide phosphate - reduced → (R)-Glycerate + Nicotinamide adenine dinucleotide phosphate | cytosol | - | WP_079213593.1 | -

Genes: WP_079213191.1, WP_079211754.1, WP_079213730.1, WP_079213487.1, WP_079213488.1, WP_079213930.1, WP_007873381.1, WP_079213290.1, WP_079213756.1, WP_007876322.1, WP_079212447.1, WP_079213095.1, WP_269137101.1, WP_079213593.1

Subsystem: Glyoxylate and dicarboxylate metabolism